v4.1.2 (Halion1/dFBA-Y.lipo): Inositol phosphate metabolism
Organism: Yarrowia lipolytica
51 reactions and 18 genes.

reaction | equation | compartment | EC | gene rule | PMID
y000758: myo-inositol-1-phosphate synthase | D-glucose 6-phosphate => 1D-myo-inositol 1-phosphate | cytoplasm | 5.5.1.4 | YALI0B04312g | -
y000757: myo-inositol 1-phosphatase | 1D-myo-inositol 1-phosphate + H2O => myo-inositol + phosphate | cytoplasm | 3.1.3.25 | YALI0D04378g | 10844654
y000867: phosphatidylinositol 4-kinase | ATP + 1-phosphatidyl-1D-myo-inositol => ADP + H+ + 1-phosphatidyl-1D-myo-inositol 4-phosphate | nucleus | 2.7.1.67 | YALI0B02376g | -
y000876: phosphatidylinositol-4-phosphate 5-kinase | ATP + 1-phosphatidyl-1D-myo-inositol 4-phosphate => ADP + H+ + 1-phosphatidyl-1D-myo-inositol 4,5-bisphosphate | nucleus | - | YALI0F23573g | -
y103090: PI 4,5-P2 phospholipase C | H2O + 1-phosphatidyl-1D-myo-inositol 4,5-bisphosphate => 1D-myo-inositol 1,4,5-trisphosphate + H+ + diglyceride | nucleus | 3.1.4.11 | YALI0C04180g | 17382260
y000574: inositol-1,4,5-triphosphate 6-kinase, nucleus | 1D-myo-inositol 1,4,5-trisphosphate + ATP + H+ => 1D-myo-inositol 1,4,5,6-tetrakisphosphate + ADP | nucleus | 2.7.1.151 | YALI0B11286g | 11956213
y000573: inositol-1,4,5,6- tetrakisphosphate 3-kinase, nucleus | 1D-myo-inositol 1,4,5,6-tetrakisphosphate + ATP + H+ => ADP + myo-inositol 1,3,4,5,6-pentakisphosphate | nucleus | 2.7.1.151 | YALI0B11286g | 11956213
y000571: inositol-1,3,4,5,6-pentakisphosphate 2-kinase | ATP + H+ + myo-inositol 1,3,4,5,6-pentakisphosphate => ADP + myo-inositol hexakisphosphate | nucleus | 2.7.1.158 | YALI0E07161g | 10960485
y000575: inositol-1,4,5-trisphosphate 3-kinase, nucleus | 1D-myo-inositol 1,4,5-trisphosphate + ATP + H+ => 1D-myo-inositol 1,3,4,5-tetrakisphosphate + ADP | nucleus | 2.7.1.151 | YALI0B11286g | 11956213
y000572: inositol-1,3,4,5-triphosphate 6-kinase, nucleus | 1D-myo-inositol 1,3,4,5-tetrakisphosphate + ATP + H+ => ADP + myo-inositol 1,3,4,5,6-pentakisphosphate | nucleus | 2.7.1.151 | YALI0B11286g | 11956213
y000923: phosphatidylinositol 3-kinase | ATP + 1-phosphatidyl-1D-myo-inositol => H+ + ADP + 1-phosphatidyl-1D-myo-inositol 3-phosphate | vacuolar membrane | 2.7.1.137 | YALI0F09559g or YALI0E33774g | -
y000010: 1-phosphatidylinositol-3-phosphate 5-kinase | ATP + 1-phosphatidyl-1D-myo-inositol 3-phosphate => H+ + ADP + 1-phosphatidyl-1D-myo-inositol 3,5-bisphosphate | vacuolar membrane | 2.7.1.150 | YALI0E29161g | -
y001054: triose-phosphate isomerase | dihydroxyacetone phosphate <=> glyceraldehyde 3-phosphate | cytoplasm | 5.3.1.1 | YALI0F05214g | 6759603
y001059: phosphatidylinositol 4-kinase | ATP + 1-phosphatidyl-1D-myo-inositol => H+ + ADP + 1-phosphatidyl-1D-myo-inositol 4-phosphate | vacuolar membrane | 2.7.1.67 | YALI0A02453g | -
y103082: PI 4,5-P2 phospholipase C | H2O + 1-phosphatidyl-1D-myo-inositol 4,5-bisphosphate => H+ + 1D-myo-inositol 1,4,5-trisphosphate + diglyceride | cytoplasm | 3.1.4.11 | YALI0C04180g | 17382260
y103128: PI 3-P phosphatase | H2O + 1-phosphatidyl-1D-myo-inositol 3-phosphate => phosphate + 1-phosphatidyl-1D-myo-inositol | endoplasmic reticulum membrane | 3.1.3.- | YALI0D05995g | 22345606
y103136: PI 3-P phosphatase | H2O + 1-phosphatidyl-1D-myo-inositol 3-phosphate => phosphate + 1-phosphatidyl-1D-myo-inositol | Golgi membrane | 3.1.3.- | YALI0D05995g | 22345606
y000576: inositolphosphotransferase | mannosylinositol phosphorylceramide A (C24) [Golgi] + 1-phosphatidyl-1D-myo-inositol [Golgi membrane] => inositol phosphomannosylinositol phosphoceramide A (C24) [Golgi] + diglyceride [Golgi membrane] | several | 4.6.1.13 | YALI0E16434g | -
y000577: inositolphosphotransferase | mannosylinositol phosphorylceramide A (C26) [Golgi] + 1-phosphatidyl-1D-myo-inositol [Golgi membrane] => inositol phosphomannosylinositol phosphoceramide A (C26) [Golgi] + diglyceride [Golgi membrane] | several | 4.6.1.13 | YALI0E16434g | -
y000578: inositolphosphotransferase | mannosylinositol phosphorylceramide B' (C24) [Golgi] + 1-phosphatidyl-1D-myo-inositol [Golgi membrane] => inositol phosphomannosylinositol phosphoceramide B' (C24) [Golgi] + diglyceride [Golgi membrane] | several | 4.6.1.13 | YALI0E16434g | -
y000579: inositolphosphotransferase | mannosylinositol phosphorylceramide B' (C26) [Golgi] + 1-phosphatidyl-1D-myo-inositol [Golgi membrane] => inositol phosphomannosylinositol phosphoceramide B' (C26) [Golgi] + diglyceride [Golgi membrane] | several | 4.6.1.13 | YALI0E16434g | -
y000580: inositolphosphotransferase | mannosylinositol phosphorylceramide B (C24) [Golgi] + 1-phosphatidyl-1D-myo-inositol [Golgi membrane] => inositol phosphomannosylinositol phosphoceramide B (C24) [Golgi] + diglyceride [Golgi membrane] | several | 4.6.1.13 | YALI0E16434g | -
y000581: inositolphosphotransferase | mannosylinositol phosphorylceramide B (C26) [Golgi] + 1-phosphatidyl-1D-myo-inositol [Golgi membrane] => inositol phosphomannosylinositol phosphoceramide B (C26) [Golgi] + diglyceride [Golgi membrane] | several | 4.6.1.13 | YALI0E16434g | -
y000582: inositolphosphotransferase | mannosylinositol phosphorylceramide C (C24) [Golgi] + 1-phosphatidyl-1D-myo-inositol [Golgi membrane] => inositol phosphomannosylinositol phosphoceramide C (C24) [Golgi] + diglyceride [Golgi membrane] | several | 4.6.1.13 | YALI0E16434g | -
y000583: inositolphosphotransferase | mannosylinositol phosphorylceramide C (C26) [Golgi] + 1-phosphatidyl-1D-myo-inositol [Golgi membrane] => inositol phosphomannosylinositol phosphoceramide C (C26) [Golgi] + diglyceride [Golgi membrane] | several | 4.6.1.13 | YALI0E16434g | -
y000584: inositolphosphotransferase | mannosylinositol phosphorylceramide D (C24) [Golgi] + 1-phosphatidyl-1D-myo-inositol [Golgi membrane] => inositol phosphomannosylinositol phosphoceramide D (C24) [Golgi] + diglyceride [Golgi membrane] | several | 4.6.1.13 | YALI0E16434g | -
y000585: inositolphosphotransferase | mannosylinositol phosphorylceramide D (C26) [Golgi] + 1-phosphatidyl-1D-myo-inositol [Golgi membrane] => inositol phosphomannosylinositol phosphoceramide D (C26) [Golgi] + diglyceride [Golgi membrane] | several | 4.6.1.13 | YALI0E16434g | -
y000586: IPC synthase | ceramide-2'-(C24) [Golgi] + 1-phosphatidyl-1D-myo-inositol [Golgi membrane] => diglyceride [Golgi membrane] + inositol-P-ceramide B'-(C24) [Golgi] | several | 4.6.1.13 | YALI0E16434g | -
y000587: IPC synthase | ceramide-2'-(C26) [Golgi] + 1-phosphatidyl-1D-myo-inositol [Golgi membrane] => diglyceride [Golgi membrane] + inositol-P-ceramide B'-(C26) [Golgi] | several | 4.6.1.13 | YALI0E16434g | -
y000588: IPC synthase | ceramide-3-(C24) [Golgi] + 1-phosphatidyl-1D-myo-inositol [Golgi membrane] => diglyceride [Golgi membrane] + inositol-P-ceramide C-(C24) [Golgi] | several | 4.6.1.13 | YALI0E16434g | -
y000589: IPC synthase | ceramide-3-(C26) [Golgi] + 1-phosphatidyl-1D-myo-inositol [Golgi membrane] => diglyceride [Golgi membrane] + inositol-P-ceramide C-(C26) [Golgi] | several | 4.6.1.13 | YALI0E16434g | -
y000590: IPC synthase | ceramide-1-(C24) [Golgi] + 1-phosphatidyl-1D-myo-inositol [Golgi membrane] => diglyceride [Golgi membrane] + inositol-P-ceramide A-(C24) [Golgi] | several | 4.6.1.13 | YALI0E16434g | -
y000591: IPC synthase | ceramide-1-(C26) [Golgi] + 1-phosphatidyl-1D-myo-inositol [Golgi membrane] => diglyceride [Golgi membrane] + inositol-P-ceramide A-(C26) [Golgi] | several | 4.6.1.13 | YALI0E16434g | -
y000592: IPC synthase | ceramide-2-(C24) [Golgi] + 1-phosphatidyl-1D-myo-inositol [Golgi membrane] => diglyceride [Golgi membrane] + inositol-P-ceramide B-(C24) [Golgi] | several | 4.6.1.13 | YALI0E16434g | -
y000593: IPC synthase | ceramide-2-(C26) [Golgi] + 1-phosphatidyl-1D-myo-inositol [Golgi membrane] => diglyceride [Golgi membrane] + inositol-P-ceramide B-(C26) [Golgi] | several | 4.6.1.13 | YALI0E16434g | -
y000594: IPC synthase | ceramide-4-(C24) [Golgi] + 1-phosphatidyl-1D-myo-inositol [Golgi membrane] => diglyceride [Golgi membrane] + inositol-P-ceramide D-(C24) [Golgi] | several | 4.6.1.13 | YALI0E16434g | -
y000595: IPC synthase | ceramide-4-(C26) [Golgi] + 1-phosphatidyl-1D-myo-inositol [Golgi membrane] => diglyceride [Golgi membrane] + inositol-P-ceramide D-(C26) [Golgi] | several | 4.6.1.13 | YALI0E16434g | -
y000866: phosphatidylinositol 4-kinase | ATP + 1-phosphatidyl-1D-myo-inositol => H+ + ADP + 1-phosphatidyl-1D-myo-inositol 4-phosphate | Golgi membrane | 2.7.1.67 | YALI0E15180g and YALI0B02376g | -
y103168: PI 4-P phosphatase | H2O + 1-phosphatidyl-1D-myo-inositol 4-phosphate => phosphate + 1-phosphatidyl-1D-myo-inositol | Golgi membrane | 3.1.3.- | YALI0D05995g | 22345606
y103176: PI 3,5-P2 phosphatase | H2O + 1-phosphatidyl-1D-myo-inositol 3,5-bisphosphate => phosphate + 1-phosphatidyl-1D-myo-inositol 3-phosphate | cell envelope | 3.1.3.-, 3.1.3.36 | YALI0D06413g | 22345606
y103112: PI 3-P phosphatase | H2O + 1-phosphatidyl-1D-myo-inositol 3-phosphate => phosphate + 1-phosphatidyl-1D-myo-inositol | cell envelope | 3.1.3.-, 3.1.3.36 | YALI0D06413g | 22345606
y001246: phosphatidylinositol 4-kinase | ATP + 1-phosphatidyl-1D-myo-inositol => H+ + ADP + 1-phosphatidyl-1D-myo-inositol 4-phosphate | cell envelope | 2.7.1.67 | YALI0E28153g or YALI0A02453g | -
y001247: phosphatidylinositol-4-phosphate 5-kinase | ATP + 1-phosphatidyl-1D-myo-inositol 4-phosphate => H+ + ADP + 1-phosphatidyl-1D-myo-inositol 4,5-bisphosphate | cell envelope | - | YALI0F23573g | -
y103192: PI 4,5-P2 phosphatase | H2O + 1-phosphatidyl-1D-myo-inositol 4,5-bisphosphate => phosphate + 1-phosphatidyl-1D-myo-inositol 4-phosphate | cell envelope | 3.1.3.-, 3.1.3.36 | YALI0D06413g | 22345606
y103144: PI 4-P phosphatase | H2O + 1-phosphatidyl-1D-myo-inositol 4-phosphate => phosphate + 1-phosphatidyl-1D-myo-inositol | cell envelope | 3.1.3.-, 3.1.3.36 | YALI0D06413g | 22345606
y103184: PI 3,5-P2 phosphatase | H2O + 1-phosphatidyl-1D-myo-inositol 3,5-bisphosphate => phosphate + 1-phosphatidyl-1D-myo-inositol 3-phosphate | cytoplasm | 3.1.3.-, 3.1.3.36 | YALI0D06413g | 22345606
y103120: PI 3-P phosphatase | H2O + 1-phosphatidyl-1D-myo-inositol 3-phosphate => phosphate + 1-phosphatidyl-1D-myo-inositol | cytoplasm | 3.1.3.-, 3.1.3.36, 3.1.3.64 | YALI0D06413g | 22345606
y103200: PI 4,5-P2 phosphatase | H2O + 1-phosphatidyl-1D-myo-inositol 4,5-bisphosphate => phosphate + 1-phosphatidyl-1D-myo-inositol 4-phosphate | cytoplasm | 3.1.3.-, 3.1.3.36 | YALI0D06413g | 22345606
y103152: PI 4-P phosphatase | H2O + 1-phosphatidyl-1D-myo-inositol 4-phosphate => phosphate + 1-phosphatidyl-1D-myo-inositol | cytoplasm | 3.1.3.-, 3.1.3.36 | YALI0D06413g | 22345606
y103208: PI 4,5-P2 phosphatase | H2O + 1-phosphatidyl-1D-myo-inositol 4,5-bisphosphate => phosphate + 1-phosphatidyl-1D-myo-inositol 4-phosphate | endoplasmic reticulum membrane | 3.1.3.36 | YALI0F12177g | 22345606
y103160: PI 4-P phosphatase | H2O + 1-phosphatidyl-1D-myo-inositol 4-phosphate => phosphate + 1-phosphatidyl-1D-myo-inositol | endoplasmic reticulum membrane | 3.1.3.- | YALI0D05995g | 22345606

Genes: YALI0E29161g, YALI0E07161g, YALI0B11286g, YALI0E16434g, YALI0D04378g, YALI0B04312g, YALI0E15180g, YALI0B02376g, YALI0F23573g, YALI0F09559g, YALI0E33774g, YALI0F05214g, YALI0A02453g, YALI0E28153g, YALI0C04180g, YALI0D06413g, YALI0D05995g, YALI0F12177g